A KEGG organism pathway
Organism: Rhodopseudomonas sp. P1 (Prokaryotes > Bacteria > Alphaproteobacteria > Rhodopseudomonas)
The steps and any description are KEGG's general ones. This genome's genes are matched to them by orthology.
Only part of this genome's gene assignments is listed here.

Reactions
  Palmitoyl-CoA => Hexadecanoic acid. Palmitoyl-CoA + H2O <=> CoA + Hexadecanoic acid (R01274, EC 3.1.2.20). Catalysed by acyl-CoA thioesterase II: tesB (LRC39_01390).

The pathway described above: Biosynthesis of unsaturated fatty acids - Rhodopseudomonas sp. P1
KEGG pathway rhoe01040
Class: Metabolism > Lipid metabolism
